Cardiolipin Biosynthesis CL(8:0/i-13:0/16:0/a-17:0) (SMP0432493)

Organism: Mus musculus
Category: Metabolite Pathway / Metabolic

Summary:
Cardiolipin (CL) is an important component of the inner mitochondrial membrane where it constitutes about 20% of the total lipid composition. It is essential for the optimal function of numerous enzymes that are involved in mitochondrial energy metabolism (Wikipedia). Cardiolipin biosynthesis occurs mainly in the mitochondria, but there also exists an alternative synthesis route for CDP-diacylglycerol that takes place in the endoplasmic reticulum. This second route may supplement this pathway. All membrane-localized enzymes are coloured dark green in the image. First, dihydroxyacetone phosphate (or glycerone phosphate) from glycolysis is used by the cytosolic enzyme glycerol-3-phosphate dehydrogenase [NAD(+)] to synthesize sn-glycerol 3-phosphate. Second, the mitochondrial outer membrane enzyme glycerol-3-phosphate acyltransferase esterifies an acyl-group to the sn-1 position of sn-glycerol 3-phosphate to form 1-acyl-sn-glycerol 3-phosphate (lysophosphatidic acid or LPA). Third, the enzyme 1-acyl-sn-glycerol-3-phosphate acyltransferase converts LPA into phosphatidic acid (PA or 1,2-diacyl-sn-glycerol 3-phosphate) by esterifying an acyl-group to the sn-2 position of the glycerol backbone. PA is then transferred to the inner mitochondrial membrane to continue cardiolipin synthesis. Fourth, magnesium-dependent phosphatidate cytidylyltransferase catalyzes the conversion of PA into CDP-diacylglycerol. Fifth, CDP-diacylglycerol--glycerol-3-phosphate 3-phosphatidyltransferase synthesizes phosphatidylglycerophosphate (PGP). Sixth, phosphatidylglycerophosphatase and protein-tyrosine phosphatase dephosphorylates PGP to form phosphatidylglycerol (PG). Last, cardiolipin synthase catalyzes the synthesis of cardiolipin by transferring a phosphatidyl group from a second CDP-diacylglycerol to PG. It requires a divalent metal cation cofactor.

References:
PMID 3027100, PMID 3755721, PMID 3015943, PMID 1721057, PMID 16682971, PMID 16141072